AGORA2 Staphylococcus aureus M1321: Pentose and glucuronate interconversions
Organism: Staphylococcus aureus M1321
3 reactions and 3 genes.

reaction | equation | compartment | EC | gene rule | PMID
L-arabinitol:NADP oxidoreductase | L-arabinitol + NADP+ ⇌ L-arabinose + H+ + NADPH | cytosol | 1.1.1.21 | U7S_RS16845 or U7S_RS10945 | -
L-ribulose-5-phosphate 3-epimerase | L-Ribulose 5-phosphate ⇌ L-Xylulose 5-phosphate | cytosol | 5.1.3.22, 5.-.-.- | 1158487.3.1194_38.peg | -
UDPglucoseNAD+ oxidoreductase | H2O + 2 NAD+ + UDPglucose ⇌ 3 H+ + 2 NADH + UDP-D-glucuronate | cytosol | 1.1.1.22 | - | -

Genes: U7S_RS16845, U7S_RS10945, 1158487.3.1194_38.peg